# Cardiolipin Biosynthesis CL(20:4(5Z,8Z,11Z,14Z)/22:5(7Z,10Z,13Z,16Z,19Z)/16:1(9Z)/14:0) (SMP0341680)

Organism: Mus musculus
Category: Metabolite Pathway / Metabolic

## Summary
Cardiolipin (CL) is an important component of the inner mitochondrial membrane where it constitutes about 20% of the total lipid composition. It is essential for the optimal function of numerous enzymes that are involved in mitochondrial energy metabolism (Wikipedia). Cardiolipin biosynthesis occurs mainly in the mitochondria, but there also exists an alternative synthesis route for CDP-diacylglycerol that takes place in the endoplasmic reticulum. This second route may supplement this pathway. All membrane-localized enzymes are coloured dark green in the image. First, dihydroxyacetone phosphate (or glycerone phosphate) from glycolysis is used by the cytosolic enzyme glycerol-3-phosphate dehydrogenase [NAD(+)] to synthesize sn-glycerol 3-phosphate. Second, the mitochondrial outer membrane enzyme glycerol-3-phosphate acyltransferase esterifies an acyl-group to the sn-1 position of sn-glycerol 3-phosphate to form 1-acyl-sn-glycerol 3-phosphate (lysophosphatidic acid or LPA). Third, the enzyme 1-acyl-sn-glycerol-3-phosphate acyltransferase converts LPA into phosphatidic acid (PA or 1,2-diacyl-sn-glycerol 3-phosphate) by esterifying an acyl-group to the sn-2 position of the glycerol backbone. PA is then transferred to the inner mitochondrial membrane to continue cardiolipin synthesis. Fourth, magnesium-dependent phosphatidate cytidylyltransferase catalyzes the conversion of PA into CDP-diacylglycerol. Fifth, CDP-diacylglycerol--glycerol-3-phosphate 3-phosphatidyltransferase synthesizes phosphatidylglycerophosphate (PGP). Sixth, phosphatidylglycerophosphatase and protein-tyrosine phosphatase dephosphorylates PGP to form phosphatidylglycerol (PG). Last, cardiolipin synthase catalyzes the synthesis of cardiolipin by transferring a phosphatidyl group from a second CDP-diacylglycerol to PG. It requires a divalent metal cation cofactor.

## Reactions among these elements
1. Dihydroxyacetone phosphate + NADH => Glycerol 3-phosphate + NAD; enzyme: Glycerol-3-phosphate dehydrogenase [NAD(+)], cytoplasmic (Gpd1)
2. Arachidonyl-CoA + Glycerol 3-phosphate => Coenzyme A + LysoPA(20:4(5Z,8Z,11Z,14Z)/0:0); enzyme: Glycerol-3-phosphate acyltransferase (Gpam)
3. LysoPA(20:4(5Z,8Z,11Z,14Z)/0:0) + Clupanodonoyl-CoA => PA(20:4(5Z,8Z,11Z,14Z)/22:5(7Z,10Z,13Z,16Z,19Z)) + Coenzyme A; enzyme: 1-Acyl-sn-glycerol-3-phosphate acyltransferase epsilon (Agpat5)
4. Cytidine triphosphate + PA(20:4(5Z,8Z,11Z,14Z)/22:5(7Z,10Z,13Z,16Z,19Z)) => Pyrophosphate + CDP-DG(20:4(5Z,8Z,11Z,14Z)/22:5(7Z,10Z,13Z,16Z,19Z)); enzyme: Phosphatidate cytidylyltransferase 2 (Cds2)
5. CDP-DG(20:4(5Z,8Z,11Z,14Z)/22:5(7Z,10Z,13Z,16Z,19Z)) + Glycerol 3-phosphate => PGP(20:4(5Z,8Z,11Z,14Z)/22:5(7Z,10Z,13Z,16Z,19Z)) + Cytidine monophosphate; enzyme: CDP-diacylglycerol--glycerol-3-phosphate 3-phosphatidyltransferase, mitochondrial (Pgs1)

## Proteins
Glycerol-3-phosphate dehydrogenase [NAD(+)], cytoplasmic (Gpd1, P13707); Glycerol-3-phosphate dehydrogenase [NAD(+)], cytoplasmic (Gpd1, Q5DTS5); 1-Acyl-sn-glycerol-3-phosphate acyltransferase epsilon (Agpat5, Q9D1E8); 1-acyl-sn-glycerol-3-phosphate acyltransferase epsilon (Agpat5, Q8CGN6); Phosphatidate cytidylyltransferase 2 (Cds2, Q99L43); Phosphatidate cytidylyltransferase 2 (Cds2, Q6NSU1); CDP-diacylglycerol--glycerol-3-phosphate 3-phosphatidyltransferase, mitochondrial (Pgs1, Q8BHF7); CDP-diacylglycerol--glycerol-3-phosphate 3-phosphatidyltransferase, mitochondrial (Pgs1, Q8R4R7); Phosphatidylglycerophosphatase and protein-tyrosine phosphatase 1 (Ptpmt1, Q66GT5); Phosphatidylglycerophosphatase and protein-tyrosine phosphatase 1 (Ptpmt1, Q9D622); Glycerol-3-phosphate acyltransferase; Cardiolipin synthase

## Genes in the diagram
Gpam, Crls1

## Metabolites
Arachidonyl-CoA; CDP-DG(16:1(9Z)/14:0); CDP-DG(20:4(5Z,8Z,11Z,14Z)/22:5(7Z,10Z,13Z,16Z,19Z)); Clupanodonoyl-CoA; Coenzyme A; Cytidine monophosphate; Cytidine triphosphate; Dihydroxyacetone phosphate; Glycerol 3-phosphate; Hydrogen Ion; LysoPA(20:4(5Z,8Z,11Z,14Z)/0:0); NAD; NADH; PA(20:4(5Z,8Z,11Z,14Z)/22:5(7Z,10Z,13Z,16Z,19Z)); PG(16:0/16:0); PGP(20:4(5Z,8Z,11Z,14Z)/22:5(7Z,10Z,13Z,16Z,19Z)); Phosphate; Pyrophosphate; Water

## References
PMID 3027100, PMID 3755721, PMID 3015943, PMID 1721057, PMID 16682971, PMID 16141072